Sinorhizobium_meliloti_1021_SEED_model (diCenzo-GC/S_meliloti_TnSeq_redundancy): Fatty acid biosynthesis
Organism: Sinorhizobium meliloti 1021
38 reactions and 37 genes.
The model file names no subsystems; reactions are grouped by the subsystem or pathway that their identifiers have in BiGG, VMH, KEGG or MetaCyc, so a group may be only a fragment of its pathway.

- D-3-Hydroxyhexanoyl-[acp] ⇌ H2O + (2E)-Hexenoyl-[acp] in the cytosol_0. (3R)-3-Hydroxybutanoyl-[acyl-carrier-protein] hydro-lyase (EC 2.3.1.86), encoded by smc02092 or smc00328.
- H+ + (2E)-Hexenoyl-[acp] + NADPH → NADP + Hexanoyl-ACP in the cytosol_0. Hexanoyl-[acyl-carrier protein]:oxoacyl- and enoyl-reducing and (EC 1.3.1.10), encoded by smb20493.
- H+ + Hexanoyl-ACP + Malonyl-acyl-carrierprotein- → ACP + CO2 + 3-oxooctanoyl-acp in the cytosol_0. hexanoyl-[acyl-carrier protein]:malonyl-[acyl-carrier-protein] (EC 2.3.1.86), encoded by (smc01785 and (smc00574 or smc04273 or smc04275)) or smc00327.
- (R)-3-Hydroxyoctanoyl-[acyl-carrier protein] + NADP ⇌ H+ + 3-oxooctanoyl-acp + NADPH in the cytosol_0. (3R)-3-Hydroxyoctanoyl-[acyl-carrier-protein]:NADP+ oxidoreductase (EC 2.3.1.86), encoded by smc02522 or smc00778 or smc00264 or smb20871 or sma1629 or sma1398 or smc02037 or smc00372 or smc01157 or smc00136 or smc01571 or sma2019 or smc00572 or smc04391 or smc02041 or smb21474 or sma2165 or sma1367 or smb20210 or smc01991 or sma1629 or smc00268 or smc00880.
- H+ + Malonyl-acyl-carrierprotein- + Dodecanoyl-ACP ⇌ ACP + CO2 + 3-oxotetradecanoyl-acp in the cytosol_0. dodecanoyl-[acyl-carrier-protein]:malonyl-[acyl-carrier-protein] (EC 2.3.1.86), encoded by (smc01785 and (smc00574 or smc04273 or smc04275)) or smc00327.
- HMA + NADP ⇌ H+ + 3-oxotetradecanoyl-acp + NADPH in the cytosol_0. (3R)-3-Hydroxytetradecanoyl-[acyl-carrier-protein]:NADP+ (EC 2.3.1.86), encoded by smc02522 or smc00778 or smc00264 or smb20871 or sma1629 or sma1398 or smc02037 or smc00372 or smc01157 or smc00136 or smc01571 or sma2019 or smc00572 or smc04391 or smc02041 or smb21474 or sma2165 or sma1367 or smb20210 or smc01991 or sma1629 or smc00268 or smc00880.
- ACP + Acetyl-CoA ⇌ CoA + Acetyl-ACP in the cytosol_0. acetyl-CoA:[acyl-carrier-protein] S-acetyltransferase (EC 2.3.1.86), encoded by (smc01785 and (smc00574 or smc04273 or smc04275)) or smc00327.
- H+ + Malonyl-acyl-carrierprotein- + Acetyl-ACP ⇌ ACP + CO2 + Acetoacetyl-ACP in the cytosol_0. Acyl-[acyl-carrier-protein]:malonyl-[acyl-carrier-protein] (EC 2.3.1.86), encoded by (smc01785 and (smc00574 or smc04273 or smc04275)) or smc00327.
- NADP + (R)-3-Hydroxybutanoyl-[acyl-carrier protein] ⇌ H+ + Acetoacetyl-ACP + NADPH in the cytosol_0. (3R)-3-Hydroxybutanoyl-[acyl-carrier protein]:NADP+ oxidoreductase (EC 2.3.1.86), encoded by smc02522 or smc00778 or smc00264 or smb20871 or sma1629 or sma1398 or smc02037 or smc00372 or smc01157 or smc00136 or smc01571 or sma2019 or smc00572 or smc04391 or smc02041 or smb21474 or sma2165 or sma1367 or smb20210 or smc01991 or sma1629 or smc00268 or smc00880.
- Malonyl-CoA + ACP ⇌ CoA + Malonyl-acyl-carrierprotein- in the cytosol_0. malonyl-ACP:[acyl-carrier-protein] transferase (EC 2.3.1.39, 2.3.1.85, 2.3.1.86), encoded by smc00571.
- Butyryl-ACP + H+ + Malonyl-acyl-carrierprotein- → ACP + CO2 + 3-Oxohexanoyl-[acp] in the cytosol_0. butyryl-[acyl-carrier protein]:malonyl-[acyl-carrier-protein] (EC 2.3.1.86), encoded by (smc01785 and (smc00574 or smc04273 or smc04275)) or smc00327.
- NADP + D-3-Hydroxyhexanoyl-[acp] ⇌ H+ + 3-Oxohexanoyl-[acp] + NADPH in the cytosol_0. (3R)-3-Hydroxyhexanoyl-[acyl-carrier-protein]:NADP+ oxidoreductase (EC 2.3.1.86), encoded by smc02522 or smc00778 or smc00264 or smb20871 or sma1629 or sma1398 or smc02037 or smc00372 or smc01157 or smc00136 or smc01571 or sma2019 or smc00572 or smc04391 or smc02041 or smb21474 or sma2165 or sma1367 or smb20210 or smc01991 or sma1629 or smc00268 or smc00880.
- Decanoyl-ACP + H+ + Malonyl-acyl-carrierprotein- → 3-oxododecanoyl-acp + ACP + CO2 in the cytosol_0. Decanoyl-[acyl-carrier protein]:malonyl-[acyl-carrier-protein] (EC 2.3.1.86), encoded by (smc01785 and (smc00574 or smc04273 or smc04275)) or smc00327.
- NADP + D-3-Hydroxydodecanoyl-[acp] ⇌ 3-oxododecanoyl-acp + H+ + NADPH in the cytosol_0. (3R)-3-Hydroxydodecanoyl-[acyl-carrier-protein]:NADP+ oxidoreductase (EC 2.3.1.86), encoded by smc02522 or smc00778 or smc00264 or smb20871 or sma1629 or sma1398 or smc02037 or smc00372 or smc01157 or smc00136 or smc01571 or sma2019 or smc00572 or smc04391 or smc02041 or smb21474 or sma2165 or sma1367 or smb20210 or smc01991 or sma1629 or smc00268 or smc00880.
- H+ + Malonyl-acyl-carrierprotein- + Myristoyl-ACP → ACP + 3-oxohexadecanoyl-acp + CO2 in the cytosol_0. Tetradecanoyl-[acyl-carrier protein]:malonyl-[acyl-carrier-protein] (EC 2.3.1.86), encoded by (smc01785 and (smc00574 or smc04273 or smc04275)) or smc00327.
- R-3-hydroxypalmitoyl-acyl-carrierprotein- + NADP ⇌ 3-oxohexadecanoyl-acp + H+ + NADPH in the cytosol_0. (3R)-3-Hydroxypalmitoyl-[acyl-carrier-protein]:NADP+ oxidoreductase (EC 2.3.1.86), encoded by smc02522 or smc00778 or smc00264 or smb20871 or sma1629 or sma1398 or smc02037 or smc00372 or smc01157 or smc00136 or smc01571 or sma2019 or smc00572 or smc04391 or smc02041 or smb21474 or sma2165 or sma1367 or smb20210 or smc01991 or sma1629 or smc00268 or smc00880.
- H+ + Malonyl-acyl-carrierprotein- + Octanoyl-ACP → ACP + CO2 + 3-oxodecanoyl-acp in the cytosol_0. Octanoyl-[acyl-carrier protein]:malonyl-[acyl-carrier-protein] (EC 2.3.1.86), encoded by (smc01785 and (smc00574 or smc04273 or smc04275)) or smc00327.
- (R)-3-Hydroxydecanoyl-[acyl-carrier protein] + NADP ⇌ H+ + 3-oxodecanoyl-acp + NADPH in the cytosol_0. (3R)-3-Hydroxydecanoyl-[acyl-carrier-protein]:NADP+ oxidoreductase (EC 2.3.1.86), encoded by smc02522 or smc00778 or smc00264 or smb20871 or sma1629 or sma1398 or smc02037 or smc00372 or smc01157 or smc00136 or smc01571 or sma2019 or smc00572 or smc04391 or smc02041 or smb21474 or sma2165 or sma1367 or smb20210 or smc01991 or sma1629 or smc00268 or smc00880.
- H+ + NADH + (2E)-Hexenoyl-[acp] → Hexanoyl-ACP + NAD in the cytosol_0. Hexanoyl-[acyl-carrier protein]:malonyl-CoA (EC 1.3.1.9), encoded by smc00005 or smc00326.
- HMA ⇌ (2E)-Tetradecenoyl-[acp] + H2O in the cytosol_0. (3R)-3-Hydroxypalmitoyl-[acyl-carrier-protein] hydro-lyase (EC 2.3.1.86), encoded by smc02092 or smc00328.
- NADP + Myristoyl-ACP ⇌ H+ + (2E)-Tetradecenoyl-[acp] + NADPH in the cytosol_0. Tetradecanoyl-[acyl-carrier protein]:malonyl-CoA (EC 1.3.1.10), encoded by smb20493.
- H+ + (2E)-Tetradecenoyl-[acp] + NADH → NAD + Myristoyl-ACP in the cytosol_0. Tetradecanoyl-[acyl-carrier protein]:malonyl-CoA (EC 1.3.1.9), encoded by smc00005 or smc00326.
- (R)-3-Hydroxyoctanoyl-[acyl-carrier protein] ⇌ (2E)-Octenoyl-[acp] + H2O in the cytosol_0. (3R)-3-Hydroxybutanoyl-[acyl-carrier-protein] hydro-lyase (EC 2.3.1.86), encoded by smc00328 or smc02092.
- (2E)-Octenoyl-[acp] + H+ + NADH → Octanoyl-ACP + NAD in the cytosol_0. Octanoyl-[acyl-carrier protein]:malonyl-CoA (EC 1.3.1.9), encoded by smc00005 or smc00326.
- (2E)-Octenoyl-[acp] + H+ + NADPH → NADP + Octanoyl-ACP in the cytosol_0. Octanoyl-[acyl-carrier protein]:malonyl-CoA (EC 1.3.1.10), encoded by smb20493.
- (R)-3-Hydroxybutanoyl-[acyl-carrier protein] ⇌ H2O + But-2-enoyl-[acyl-carrier protein] in the cytosol_0. (3R)-3-Hydroxybutanoyl-[acyl-carrier-protein] hydro-lyase (EC 4.2.1.58), encoded by smc02092 or smc00328.
- H+ + NADH + But-2-enoyl-[acyl-carrier protein] → Butyryl-ACP + NAD in the cytosol_0. Butyryl-[acyl-carrier protein]:malonyl-CoA (EC 1.3.1.9), encoded by smc00005 or smc00326.
- H+ + But-2-enoyl-[acyl-carrier protein] + NADPH → Butyryl-ACP + NADP in the cytosol_0. Butyryl-[acyl-carrier protein]:malonyl-CoA (EC 1.3.1.10), encoded by smb20493.
- (R)-3-Hydroxydecanoyl-[acyl-carrier protein] ⇌ (2E)-Decenoyl-[acp] + H2O in the cytosol_0. (3R)-3-Hydroxybutanoyl-[acyl-carrier-protein] hydro-lyase (EC 2.3.1.86), encoded by smc00328 or smc02092.
- (2E)-Decenoyl-[acp] + H+ + NADPH → Decanoyl-ACP + NADP in the cytosol_0. Decanoyl-[acyl-carrier protein]:malonyl-CoA (EC 1.3.1.10), encoded by smb20493.
- (2E)-Decenoyl-[acp] + H+ + NADH → Decanoyl-ACP + NAD in the cytosol_0. Decanoyl-[acyl-carrier protein]:malonyl-CoA (EC 1.3.1.9), encoded by smc00005 or smc00326.
- H+ + ATP + Palmitate + CoA → Palmitoyl-CoA + AMP + PPi in the cytosol_0. Palmitate:CoA ligase (AMP-forming) (EC 6.2.1.3), encoded by smc00592 or smc02162 or smc00965 or smc00261.
- R-3-hydroxypalmitoyl-acyl-carrierprotein- ⇌ H2O + (2E)-Hexadecenoyl-[acp] in the cytosol_0. (3R)-3-Hydroxypalmitoyl-[acyl-carrier-protein] hydro-lyase (EC 2.3.1.86), encoded by smc00328 or smc02092.
- H+ + NADH + (2E)-Hexadecenoyl-[acp] → hexadecanoyl-acp + NAD in the cytosol_0. Hexadecanoyl-[acyl-carrier protein]:malonyl-CoA (EC 1.3.1.9), encoded by smc00005 or smc00326.
- H+ + (2E)-Hexadecenoyl-[acp] + NADPH → NADP + hexadecanoyl-acp in the cytosol_0. Hexadecanoyl-[acyl-carrier protein:malonyl-CoA (EC 1.3.1.10), encoded by smb20493.
- D-3-Hydroxydodecanoyl-[acp] ⇌ H2O + (2E)-Dodecenoyl-[acp] in the cytosol_0. (3R)-3-Hydroxybutanoyl-[acyl-carrier-protein] hydro-lyase (EC 2.3.1.86), encoded by smc02092 or smc00328.
- H+ + (2E)-Dodecenoyl-[acp] + NADH → Dodecanoyl-ACP + NAD in the cytosol_0. Dodecanoyl-[acyl-carrier protein]:malonyl-CoA (EC 1.3.1.9), encoded by smc00005 or smc00326.
- H+ + (2E)-Dodecenoyl-[acp] + NADPH → NADP + Dodecanoyl-ACP in the cytosol_0. Dodecanoyl-[acyl-carrier protein]: malonyl-CoA (EC 1.3.1.10), encoded by smb20493.

Genes: smc02092, smc00328, smc00005, smc00326, smc02522, smc00778, smc00264, smb20871, sma1629, sma1398, smc02037, smc00372, smc01157, smc00136, smc01571, sma2019, smc00572, smc04391, smc02041, smb21474, sma2165, sma1367, smb20210, smc01991, smc00268, smc00880, smc01785, smc00574, smc04273, smc04275, smc00327, smb20493, smc00592, smc02162, smc00965, smc00261, smc00571